Pathway: Biosynthesis of cofactors - Paracoccus kondratievae (part 1 of 2)
KEGG pathway pkd01240
Organism: Paracoccus kondratievae (Prokaryotes > Bacteria > Alphaproteobacteria > Paracoccus)
Genes are placed on KEGG's reference pathway by orthology. The organism may not use every step.
Class: Pathway map

## Cobalamin biosynthesis, aerobic, uroporphyrinogen III => precorrin 2 => cobyrinate a,c-diamide (module M00925, complete in this genome)
(1) Uroporphyrinogen III => Precorrin 2. 2 S-Adenosyl-L-methionine + Uroporphyrinogen III <=> 2 S-Adenosyl-L-homocysteine + Precorrin 2 (R03194, EC 2.1.1.107). Catalysed by uroporphyrin-III C-methyltransferase: cobA (F8A10_01610), cobA (F8A10_09665).
(2) Precorrin 2 => Precorrin 3A. S-Adenosyl-L-methionine + Precorrin 2 <=> S-Adenosyl-L-homocysteine + Precorrin 3A + H+ (R03948, EC 2.1.1.130). Catalysed by precorrin-2/cobalt-factor-2 C20-methyltransferase: cobI (F8A10_01365).
(3) Precorrin 3A => Precorrin 3B. Precorrin 3A + Oxygen + NADH + H+ <=> Precorrin 3B + NAD+ + H2O (R05217, EC 1.14.13.83). Catalysed by precorrin-3B synthase: cobG (F8A10_01375).
(4) Precorrin 3B => Precorrin 4. S-Adenosyl-L-methionine + Precorrin 3B <=> S-Adenosyl-L-homocysteine + Precorrin 4 (R05180, EC 2.1.1.131). Catalysed by precorrin-3B C17-methyltransferase / cobalt-factor III methyltransferase: cobJ (F8A10_01360).
(5) Precorrin 4 => Precorrin 5. S-Adenosyl-L-methionine + Precorrin 4 <=> S-Adenosyl-L-homocysteine + Precorrin 5 (R05181, EC 2.1.1.133). Catalysed by precorrin-4/cobalt-precorrin-4 C11-methyltransferase: cobM (F8A10_01340).
(6) Precorrin 5 => Precorrin 6X. Precorrin 6X + Acetate + S-Adenosyl-L-homocysteine <=> Precorrin 5 + S-Adenosyl-L-methionine + H2O (R05219, EC 2.1.1.152). Catalysed by precorrin-6A synthase: F8A10_01330.
(7) Precorrin 6X => Precorrin 6Y. Precorrin 6Y + NADP+ <=> Precorrin 6X + NADPH + H+ (R05150, EC 1.3.1.54). Catalysed by precorrin-6A/cobalt-precorrin-6A reductase: F8A10_01355.
(8) Precorrin 6Y => Precorrin 8X. 2 S-Adenosyl-L-methionine + Precorrin 6Y <=> 2 S-Adenosyl-L-homocysteine + Precorrin 8X + CO2 (R05149, EC 2.1.1.132). Catalysed by precorrin-6B C5,15-methyltransferase / cobalt-precorrin-6B C5,C15-methyltransferase: cbiE (F8A10_01350).
(9) Precorrin 8X <=> Hydrogenobyrinate (R05177, EC 5.4.99.61). Catalysed by precorrin-8X/cobalt-precorrin-8 methylmutase: F8A10_01370.
(10) Hydrogenobyrinate => Hydrogenobyrinate a,c diamide. Hydrogenobyrinate + 2 L-Glutamine + 2 ATP + 2 H2O <=> Hydrogenobyrinate a,c diamide + 2 Orthophosphate + 2 L-Glutamate + 2 ADP (R05224, EC 6.3.5.9). Catalysed by cobyrinic acid a,c-diamide synthase: F8A10_01335.
(11) Hydrogenobyrinate a,c diamide => Cob(II)yrinate a,c diamide. Hydrogenobyrinate a,c diamide + Cobalt ion + ATP + H2O <=> Cob(II)yrinate a,c diamide + Orthophosphate + ADP + H+ (R05227, EC 6.6.1.2). Catalysed by cobaltochelatase CobN: cobN (F8A10_01380); cobaltochelatase CobS: cobS (F8A10_02855); cobaltochelatase CobT: cobT (F8A10_02850).

## Cobalamin biosynthesis, cobyrinate a,c-diamide => cobalamin (module M00122, complete in this genome)
(1) Cob(II)yrinate a,c diamide => Adenosyl cobyrinate a,c diamide. 2 ATP + 2 Cob(II)yrinate a,c diamide + [Reduced NADPH---hemoprotein reductase] <=> 2 Triphosphate + 2 Adenosyl cobyrinate a,c diamide + [Oxidized NADPH---hemoprotein reductase] (R12184, EC 2.5.1.17). Catalysed by cob(I)alamin adenosyltransferase: F8A10_01295; cob(I)alamin adenosyltransferase: cobO (F8A10_01395).
(2) Adenosyl cobyrinate a,c diamide => Adenosyl cobyrinate hexaamide. Adenosyl cobyrinate a,c diamide + 4 L-Glutamine + 4 ATP + 4 H2O <=> Adenosyl cobyrinate hexaamide + 4 L-Glutamate + 4 Orthophosphate + 4 ADP (R05225, EC 6.3.5.10). Catalysed by adenosylcobyric acid synthase: F8A10_05845.
(3) Adenosyl cobyrinate hexaamide => Adenosyl cobinamide. ATP + Adenosyl cobyrinate hexaamide + (R)-1-Aminopropan-2-ol <=> ADP + Orthophosphate + Adenosyl cobinamide (R07302, EC 6.3.1.10). Catalysed by cobalamin biosynthesis protein CobC: F8A10_02800; adenosylcobinamide-phosphate synthase: cobD (F8A10_11860).
(4) Adenosyl cobinamide => Adenosyl cobinamide phosphate. Adenosyl cobinamide + ATP <=> Adenosyl cobinamide phosphate + ADP (R05221, EC 2.7.1.156). Catalysed by adenosylcobinamide kinase / adenosylcobinamide-phosphate guanylyltransferase: cobU (F8A10_11375). Alternatively: Adenosyl cobinamide + GTP <=> Adenosyl cobinamide phosphate + GDP (R06558, EC 2.7.1.156). Catalysed by adenosylcobinamide kinase / adenosylcobinamide-phosphate guanylyltransferase: cobU.
Alternative to steps 3-4: Adenosyl cobyrinate hexaamide => Adenosyl cobinamide phosphate. Adenosyl cobyrinate hexaamide + D-1-Aminopropan-2-ol O-phosphate + ATP <=> Adenosyl cobinamide phosphate + ADP + Orthophosphate (R06529, EC 6.3.1.10). Catalysed by cobalamin biosynthesis protein CobC: F8A10_02800; adenosylcobinamide-phosphate synthase: cobD.
(5) Adenosyl cobinamide phosphate => Adenosine-GDP-cobinamide. Adenosyl cobinamide phosphate + GTP <=> Adenosine-GDP-cobinamide + Diphosphate (R05222, EC 2.7.7.62). Catalysed by adenosylcobinamide kinase / adenosylcobinamide-phosphate guanylyltransferase: cobU.
(6) New starting compound: Dimethylbenzimidazole => N1-(5-Phospho-alpha-D-ribosyl)-5,6-dimethylbenzimidazole. Nicotinate D-ribonucleotide + Dimethylbenzimidazole <=> Nicotinate + N1-(5-Phospho-alpha-D-ribosyl)-5,6-dimethylbenzimidazole + H+ (R04148, EC 2.4.2.21). Catalysed by nicotinate-nucleotide--dimethylbenzimidazole phosphoribosyltransferase: cobT (F8A10_11370).
(7) N1-(5-Phospho-alpha-D-ribosyl)-5,6-dimethylbenzimidazole => alpha-Ribazole. N1-(5-Phospho-alpha-D-ribosyl)-5,6-dimethylbenzimidazole + H2O <=> alpha-Ribazole + Orthophosphate (R04594, EC 3.1.3.73). Catalysed by alpha-ribazole phosphatase: F8A10_11855.
(8) Adenosine-GDP-cobinamide + alpha-Ribazole => Cobamide coenzyme. Cobamide coenzyme + GMP <=> Adenosine-GDP-cobinamide + alpha-Ribazole (R05223, EC 2.7.8.26). Catalysed by adenosylcobinamide-GDP ribazoletransferase: cobS (F8A10_11365).

## Pimeloyl-ACP biosynthesis, BioC-BioH pathway, malonyl-ACP => pimeloyl-ACP (module M00572, complete in this genome)
(1) Malonyl-[acyl-carrier protein] => Malonyl-[acp] methyl ester. S-Adenosyl-L-methionine + Malonyl-[acyl-carrier protein] <=> S-Adenosyl-L-homocysteine + Malonyl-[acp] methyl ester (R09543, EC 2.1.1.197). Catalysed by malonyl-CoA O-methyltransferase: F8A10_16335.
(2) Malonyl-[acp] methyl ester => 3-Ketoglutaryl-[acp] methyl ester. Malonyl-[acp] methyl ester + Malonyl-[acyl-carrier protein] <=> 3-Ketoglutaryl-[acp] methyl ester + CO2 + Acyl-carrier protein (R10115, EC 2.3.1.179, 2.3.1.41). Catalysed by 3-oxoacyl-[acyl-carrier-protein] synthase I: fabB (F8A10_13035); 3-oxoacyl-[acyl-carrier-protein] synthase II: fabF (F8A10_18215).
(3) 3-Ketoglutaryl-[acp] methyl ester => 3-Hydroxyglutaryl-[acp] methyl ester. 3-Ketoglutaryl-[acp] methyl ester + NADPH + H+ <=> 3-Hydroxyglutaryl-[acp] methyl ester + NADP+ (R10116, EC 1.1.1.100). Catalysed by 3-oxoacyl-[acyl-carrier protein] reductase: F8A10_01085, F8A10_05530, fabG (F8A10_12560), F8A10_20840.
(4) 3-Hydroxyglutaryl-[acp] methyl ester => Enoylglutaryl-[acp] methyl ester. 3-Hydroxyglutaryl-[acp] methyl ester <=> Enoylglutaryl-[acp] methyl ester + H2O (R10117, EC 4.2.1.59). Catalysed by 3-hydroxyacyl-[acyl-carrier-protein] dehydratase: fabZ (F8A10_07880).
(5) Enoylglutaryl-[acp] methyl ester => Glutaryl-[acp] methyl ester. Enoylglutaryl-[acp] methyl ester + NADPH + H+ <=> Glutaryl-[acp] methyl ester + NADP+ (R10118, EC 1.3.1.10). Catalysed by enoyl-[acyl-carrier protein] reductase I: fabI (F8A10_03155), F8A10_13040.
(6) Glutaryl-[acp] methyl ester => 3-Ketopimeloyl-[acp] methyl ester. Glutaryl-[acp] methyl ester + Malonyl-[acyl-carrier protein] <=> 3-Ketopimeloyl-[acp] methyl ester + CO2 + Acyl-carrier protein (R10119, EC 2.3.1.179, 2.3.1.41). Catalysed by 3-oxoacyl-[acyl-carrier-protein] synthase I: fabB; 3-oxoacyl-[acyl-carrier-protein] synthase II: fabF.
(7) 3-Ketopimeloyl-[acp] methyl ester => 3-Hydroxypimeloyl-[acp] methyl ester. 3-Ketopimeloyl-[acp] methyl ester + NADPH + H+ <=> 3-Hydroxypimeloyl-[acp] methyl ester + NADP+ (R10120, EC 1.1.1.100). Catalysed by 3-oxoacyl-[acyl-carrier protein] reductase: F8A10_01085, F8A10_05530, fabG, F8A10_20840.
(8) 3-Hydroxypimeloyl-[acp] methyl ester => Enoylpimeloyl-[acp] methyl ester. 3-Hydroxypimeloyl-[acp] methyl ester <=> Enoylpimeloyl-[acp] methyl ester + H2O (R10121, EC 4.2.1.59). Catalysed by 3-hydroxyacyl-[acyl-carrier-protein] dehydratase: fabZ.
(9) Enoylpimeloyl-[acp] methyl ester => Pimeloyl-[acyl-carrier protein] methyl ester. Enoylpimeloyl-[acp] methyl ester + NADPH + H+ <=> Pimeloyl-[acyl-carrier protein] methyl ester + NADP+ (R10122, EC 1.3.1.10). Catalysed by enoyl-[acyl-carrier protein] reductase I: fabI, F8A10_13040.
(10) Pimeloyl-[acyl-carrier protein] methyl ester => Pimeloyl-[acyl-carrier protein]. Pimeloyl-[acyl-carrier protein] methyl ester + H2O <=> Pimeloyl-[acyl-carrier protein] + Methanol (R09725, EC 3.1.1.85). Catalysed by pimeloyl-[acyl-carrier protein] methyl ester esterase: F8A10_16330.

## Pyrimidine ribonucleotide biosynthesis, UMP => UDP/UTP,CDP/CTP (module M00052, complete in this genome)
(1) UMP <=> UDP. ATP + UMP <=> ADP + UDP (R00158, EC 2.7.4.22). Catalysed by uridylate kinase: F8A10_05135.
(2) UDP <=> UTP. ATP + UDP <=> ADP + UTP (R00156, EC 2.7.4.6). Catalysed by nucleoside-diphosphate kinase: F8A10_12450.
(3) UTP => CTP. ATP + UTP + Ammonia <=> ADP + Orthophosphate + CTP (R00571, EC 6.3.4.2). Catalysed by CTP synthase: F8A10_05835. Alternatively: ATP + UTP + L-Glutamine + H2O <=> ADP + Orthophosphate + CTP + L-Glutamate (R00573, EC 6.3.4.2). Catalysed by CTP synthase: F8A10_05835.
(4) CTP <=> CDP. ATP + CDP <=> ADP + CTP (R00570, EC 2.7.4.6). Catalysed by nucleoside-diphosphate kinase: F8A10_12450.

## NAD biosynthesis, aspartate => quinolinate => NAD (module M00115, complete in this genome)
(1) L-Aspartate => Iminoaspartate. L-Aspartate + Oxygen <=> Iminoaspartate + Hydrogen peroxide (R00481, EC 1.4.3.16). Catalysed by L-aspartate oxidase: F8A10_13220.
(2) Iminoaspartate => Quinolinate. Quinolinate + 2 H2O + Orthophosphate <=> Iminoaspartate + Glycerone phosphate (R04292, EC 2.5.1.72). Catalysed by quinolinate synthase: nadA (F8A10_13225).
(3) Quinolinate => Nicotinate D-ribonucleotide. Nicotinate D-ribonucleotide + Diphosphate + CO2 <=> Quinolinate + 5-Phospho-alpha-D-ribose 1-diphosphate (R03348, EC 2.4.2.19). Catalysed by nicotinate-nucleotide pyrophosphorylase (carboxylating): nadC (F8A10_13215).
(4) Nicotinate D-ribonucleotide => Deamino-NAD+. ATP + Nicotinate D-ribonucleotide <=> Diphosphate + Deamino-NAD+ (R03005, EC 2.7.7.18). Catalysed by nicotinate-nucleotide adenylyltransferase: F8A10_11430.
(5) Deamino-NAD+ => NAD+. ATP + Deamino-NAD+ + Ammonia <=> AMP + Diphosphate + NAD+ (R00189, EC 6.3.1.5). Catalysed by NAD+ synthase: F8A10_08590.

## Coenzyme A biosynthesis, pantothenate => CoA (module M00120, complete in this genome)
(1) Pantothenate => D-4'-Phosphopantothenate. ATP + Pantothenate <=> ADP + D-4'-Phosphopantothenate (R03018, EC 2.7.1.33). Catalysed by type III pantothenate kinase: F8A10_02625.
(2) D-4'-Phosphopantothenate => (R)-4'-Phosphopantothenoyl-L-cysteine. CTP + D-4'-Phosphopantothenate + L-Cysteine <=> CMP + Diphosphate + (R)-4'-Phosphopantothenoyl-L-cysteine (R04231, EC 6.3.2.5). Catalysed by phosphopantothenoylcysteine decarboxylase / phosphopantothenate---cysteine ligase: coaBC (F8A10_04560).
(3) (R)-4'-Phosphopantothenoyl-L-cysteine => Pantetheine 4'-phosphate. (R)-4'-Phosphopantothenoyl-L-cysteine <=> Pantetheine 4'-phosphate + CO2 (R03269, EC 4.1.1.36). Catalysed by phosphopantothenoylcysteine decarboxylase / phosphopantothenate---cysteine ligase: coaBC.
(4) Pantetheine 4'-phosphate => Dephospho-CoA. ATP + Pantetheine 4'-phosphate <=> Diphosphate + Dephospho-CoA (R03035, EC 2.7.7.3). Catalysed by pantetheine-phosphate adenylyltransferase: coaD (F8A10_14090).
(5) Dephospho-CoA => CoA. ATP + Dephospho-CoA <=> ADP + CoA (R00130, EC 2.7.1.24). Catalysed by dephospho-CoA kinase: F8A10_00055.

## Biotin biosynthesis, pimeloyl-ACP/CoA => biotin (module M00123, complete in this genome)
(1) Pimeloyl-[acyl-carrier protein] => 8-Amino-7-oxononanoate. Pimeloyl-[acyl-carrier protein] + L-Alanine <=> 8-Amino-7-oxononanoate + Acyl-carrier protein + CO2 (R10124, EC 2.3.1.47). Catalysed by 8-amino-7-oxononanoate synthase: F8A10_16315.
(2) New starting compound: Pimeloyl-CoA => 8-Amino-7-oxononanoate. Pimeloyl-CoA + L-Alanine <=> 8-Amino-7-oxononanoate + CoA + CO2 (R03210, EC 2.3.1.47). Catalysed by 8-amino-7-oxononanoate synthase: F8A10_16315.
(3) 8-Amino-7-oxononanoate => 7,8-Diaminononanoate. S-Adenosyl-L-methionine + 8-Amino-7-oxononanoate <=> S-Adenosyl-4-methylthio-2-oxobutanoate + 7,8-Diaminononanoate (R03231, EC 2.6.1.62). Catalysed by adenosylmethionine---8-amino-7-oxononanoate aminotransferase: bioA (F8A10_16325).
(4) 7,8-Diaminononanoate => Dethiobiotin. ATP + 7,8-Diaminononanoate + CO2 <=> ADP + Orthophosphate + Dethiobiotin (R03182, EC 6.3.3.3). Catalysed by dethiobiotin synthetase: bioD (F8A10_16320).
(5) Dethiobiotin => Biotin. Dethiobiotin + Sulfur donor + 2 S-Adenosyl-L-methionine + 2 e- + 2 H+ <=> Biotin + 2 L-Methionine + 2 5'-Deoxyadenosine (R01078, EC 2.8.1.6). Catalysed by biotin synthase: bioB (F8A10_16310).

## Molybdenum cofactor biosynthesis, GTP => molybdenum cofactor (module M00880, complete in this genome)
(1) GTP => (8S)-3',8-Cyclo-7,8-dihydroguanosine 5'-triphosphate. GTP + S-Adenosyl-L-methionine + Reduced acceptor <=> (8S)-3',8-Cyclo-7,8-dihydroguanosine 5'-triphosphate + 5'-Deoxyadenosine + L-Methionine + Acceptor (R09394, EC 4.1.99.22). Catalysed by GTP 3',8-cyclase: moaA (F8A10_02495).
(2) (8S)-3',8-Cyclo-7,8-dihydroguanosine 5'-triphosphate => Precursor Z. (8S)-3',8-Cyclo-7,8-dihydroguanosine 5'-triphosphate + H2O <=> Precursor Z + Diphosphate (R11372, EC 4.6.1.17). Catalysed by cyclic pyranopterin monophosphate synthase: moaC (F8A10_03095).
(3) Precursor Z => Molybdopterin. Precursor Z + 2 Thiocarboxy-[sulfur-carrier protein] <=> Molybdopterin + 2 Sulfur-carrier protein (R09395, EC 2.8.1.12). Catalysed by molybdopterin synthase catalytic subunit: F8A10_10170.
(4) Molybdopterin => Adenylated molybdopterin. ATP + Molybdopterin <=> Diphosphate + Adenylated molybdopterin (R09726, EC 2.7.7.75). Catalysed by molybdopterin adenylyltransferase: F8A10_01785.
(5) Adenylated molybdopterin => Molybdoenzyme molybdenum cofactor. Adenylated molybdopterin + Molybdate <=> Molybdoenzyme molybdenum cofactor + AMP + H2O (R09735, EC 2.10.1.1). Catalysed by molybdopterin molybdotransferase: F8A10_03090.

## Adenine ribonucleotide biosynthesis, IMP => ADP,ATP (module M00049, complete in this genome)
(1) IMP => N6-(1,2-Dicarboxyethyl)-AMP. GTP + IMP + L-Aspartate <=> GDP + Orthophosphate + N6-(1,2-Dicarboxyethyl)-AMP (R01135, EC 6.3.4.4). Catalysed by adenylosuccinate synthase: F8A10_02420.
(2) N6-(1,2-Dicarboxyethyl)-AMP => AMP. N6-(1,2-Dicarboxyethyl)-AMP <=> Fumarate + AMP (R01083, EC 4.3.2.2). Catalysed by adenylosuccinate lyase: F8A10_14025.
(3) AMP => ADP. ATP + AMP <=> 2 ADP (R00127, EC 2.7.4.3). Catalysed by adenylate kinase: F8A10_08945.
(4) ADP => ATP. ATP + NDP <=> ADP + Nucleoside triphosphate (R00331, EC 2.7.4.6). Catalysed by nucleoside-diphosphate kinase: F8A10_12450.

## C1-unit interconversion, prokaryotes (module M00140, complete in this genome)
(1) Tetrahydrofolate => 5,10-Methylenetetrahydrofolate. 5,10-Methylenetetrahydrofolate + Glycine + H2O <=> Tetrahydrofolate + L-Serine (R00945, EC 2.1.2.1). Catalysed by glycine hydroxymethyltransferase: F8A10_13155, F8A10_14235.
(2) 5,10-Methylenetetrahydrofolate <=> 5,10-Methenyltetrahydrofolate. 5,10-Methylenetetrahydrofolate + NADP+ <=> 5,10-Methenyltetrahydrofolate + NADPH (R01220, EC 1.5.1.5). Catalysed by methylenetetrahydrofolate dehydrogenase (NADP+) / methenyltetrahydrofolate cyclohydrolase: folD (F8A10_09940).
(3) 5,10-Methenyltetrahydrofolate <=> 10-Formyltetrahydrofolate. 5,10-Methenyltetrahydrofolate + H2O <=> 10-Formyltetrahydrofolate + H+ (R01655, EC 3.5.4.9). Catalysed by methylenetetrahydrofolate dehydrogenase (NADP+) / methenyltetrahydrofolate cyclohydrolase: folD.
(4) 10-Formyltetrahydrofolate => Tetrahydrofolate. Tetrahydrofolate + Formate + ATP <=> ADP + Orthophosphate + 10-Formyltetrahydrofolate (R00943, EC 6.3.4.3). Catalysed by formate--tetrahydrofolate ligase: F8A10_11435.

## Lipoic acid biosynthesis, plants and bacteria, octanoyl-ACP => dihydrolipoyl-E2/H (module M00881, complete in this genome)
(1) Octanoyl-[acp] => [Lipoyl-carrier protein E2]-N6-octanoyl-L-lysine. Octanoyl-[acp] + Lipoyl-carrier protein E2 <=> [Lipoyl-carrier protein E2]-N6-octanoyl-L-lysine + Acyl-carrier protein (R12427, EC 2.3.1.181). Catalysed by lipoyl(octanoyl) transferase: lipB (F8A10_07430).
(2) [Lipoyl-carrier protein E2]-N6-octanoyl-L-lysine => Enzyme N6-(dihydrolipoyl)lysine. [Lipoyl-carrier protein E2]-N6-octanoyl-L-lysine + [Fe-S] cluster scaffold protein carrying a [4Fe-4S]2+ cluster + 2 S-Adenosyl-L-methionine + 2 Reduced [2Fe-2S] ferredoxin + 8 H+ <=> Enzyme N6-(dihydrolipoyl)lysine + [Fe-S] cluster scaffold protein + 2 Hydrogen sulfide + 4 Fe2+ + 2 L-Methionine + 2 5'-Deoxyadenosine + 2 Oxidized [2Fe-2S] ferredoxin (R12423, EC 2.8.1.8). Catalysed by lipoyl synthase: lipA (F8A10_06360).
(3) From the substrate of step 1: Octanoyl-[acp] => [Glycine cleavage system H]-N6-octanoyl-L-lysine. Octanoyl-[acp] + Glycine cleavage system H <=> [Glycine cleavage system H]-N6-octanoyl-L-lysine + Acyl-carrier protein (R12428, EC 2.3.1.181). Catalysed by lipoyl(octanoyl) transferase: lipB.
(4) [Glycine cleavage system H]-N6-octanoyl-L-lysine => Dihydrolipoylprotein. [Glycine cleavage system H]-N6-octanoyl-L-lysine + [Fe-S] cluster scaffold protein carrying a [4Fe-4S]2+ cluster + 2 S-Adenosyl-L-methionine + 2 Reduced [2Fe-2S] ferredoxin + 8 H+ <=> Dihydrolipoylprotein + [Fe-S] cluster scaffold protein + 2 Hydrogen sulfide + 4 Fe2+ + 2 L-Methionine + 2 5'-Deoxyadenosine + 2 Oxidized [2Fe-2S] ferredoxin (R12424, EC 2.8.1.8). Catalysed by lipoyl synthase: lipA.

## Glutathione biosynthesis, glutamate => glutathione (module M00118, complete in this genome)
(1) L-Glutamate => gamma-L-Glutamyl-L-cysteine. ATP + L-Glutamate + L-Cysteine <=> ADP + Orthophosphate + gamma-L-Glutamyl-L-cysteine (R00894, EC 6.3.2.2). Catalysed by glutamate---cysteine ligase: F8A10_18520.
(2) gamma-L-Glutamyl-L-cysteine => Glutathione. ATP + gamma-L-Glutamyl-L-cysteine + Glycine <=> ADP + Orthophosphate + Glutathione (R00497, EC 6.3.2.3). Catalysed by glutathione synthase: gshB (F8A10_04545).

## Cobalamin biosynthesis, anaerobic, uroporphyrinogen III => sirohydrochlorin => cobyrinate a,c-diamide (module M00924, partly present)
(1) Uroporphyrinogen III => Precorrin 2. Reaction R03194 (cobA), as in step 1 of module M00925.
(2) Precorrin 2 => Sirohydrochlorin. Reaction R03947. No gene is listed for this step.
(3) Sirohydrochlorin => Cobalt-sirohydrochlorin. Reaction R05807. No gene is listed for this step.
(4) Cobalt-sirohydrochlorin => Cobalt-factor III. Cobalt-sirohydrochlorin + S-Adenosyl-L-methionine <=> Cobalt-factor III + S-Adenosyl-L-homocysteine (R05808, EC 2.1.1.151). Catalysed by precorrin-2/cobalt-factor-2 C20-methyltransferase: cobI.
(5) Cobalt-factor III => Cobalt-precorrin 4. S-Adenosyl-L-methionine + Cobalt-factor III + Reduced acceptor <=> S-Adenosyl-L-homocysteine + Cobalt-precorrin 4 + Acceptor (R11580, EC 2.1.1.272). Catalysed by precorrin-3B C17-methyltransferase / cobalt-factor III methyltransferase: cobJ.
(6) Cobalt-precorrin 4 => Cobalt-precorrin 5A. Cobalt-precorrin 4 + S-Adenosyl-L-methionine <=> Cobalt-precorrin 5A + S-Adenosyl-L-homocysteine (R05810, EC 2.1.1.271). Catalysed by precorrin-4/cobalt-precorrin-4 C11-methyltransferase: cobM.
(7) Cobalt-precorrin 5A => Cobalt-precorrin 5B. Cobalt-precorrin 5A + H2O <=> Cobalt-precorrin 5B + Acetaldehyde (R07772, EC 3.7.1.12). Catalysed by cobalt-precorrin 5A hydrolase: F8A10_01345.
(8) Cobalt-precorrin 5B => Cobalt-precorrin 6. Reaction R07773. No gene is listed for this step.
(9) Cobalt-precorrin 6 => Cobalt-dihydro-precorrin 6. Cobalt-precorrin 6 + NADH + H+ <=> Cobalt-dihydro-precorrin 6 + NAD+ (R05812, EC 1.3.1.106). Catalysed by precorrin-6A/cobalt-precorrin-6A reductase: F8A10_01355.
(10) Cobalt-dihydro-precorrin 6 => Cobalt-precorrin 7. Cobalt-dihydro-precorrin 6 + S-Adenosyl-L-methionine <=> Cobalt-precorrin 7 + S-Adenosyl-L-homocysteine + CO2 (R07774, EC 2.1.1.196). Catalysed by precorrin-6B C5,15-methyltransferase / cobalt-precorrin-6B C5,C15-methyltransferase: cbiE.
(11) Cobalt-precorrin 7 => Cobalt-precorrin 8. Cobalt-precorrin 7 + S-Adenosyl-L-methionine <=> Cobalt-precorrin 8 + S-Adenosyl-L-homocysteine (R07775, EC 2.1.1.289). Catalysed by precorrin-6B C5,15-methyltransferase / cobalt-precorrin-6B C5,C15-methyltransferase: cbiE.
(12) Cobalt-precorrin 8 <=> Cobyrinate (R05814, EC 5.4.99.60). Catalysed by precorrin-8X/cobalt-precorrin-8 methylmutase: F8A10_01370.
(13) Cobyrinate => Cob(II)yrinate a,c diamide. Cobyrinate + 2 L-Glutamine + 2 ATP + 2 H2O <=> Cob(II)yrinate a,c diamide + 2 L-Glutamate + 2 ADP + 2 Orthophosphate (R05815, EC 6.3.5.11). Catalysed by cobyrinic acid a,c-diamide synthase: F8A10_01335.

## Heme biosynthesis, plants and bacteria, glutamate => heme (module M00121, partly present)
(1) L-Glutamate => L-Glutamyl-tRNA(Glu). tRNA(Glu) + L-Glutamate + ATP <=> L-Glutamyl-tRNA(Glu) + Diphosphate + AMP (R05578, EC 6.1.1.17). Catalysed by glutamyl-tRNA synthetase: F8A10_04930, F8A10_05865.
(2) L-Glutamyl-tRNA(Glu) => (S)-4-Amino-5-oxopentanoate. Reaction R04109. No gene is listed for this step.
(3) (S)-4-Amino-5-oxopentanoate => 5-Aminolevulinate. Reaction R02272. No gene is listed for this step.
(4) 5-Aminolevulinate => Porphobilinogen. 2 5-Aminolevulinate <=> Porphobilinogen + 2 H2O (R00036, EC 4.2.1.24). Catalysed by porphobilinogen synthase: hemB (F8A10_12915).
(5) Porphobilinogen => Hydroxymethylbilane. 4 Porphobilinogen + H2O <=> Hydroxymethylbilane + 4 Ammonia (R00084, EC 2.5.1.61). Catalysed by hydroxymethylbilane synthase: hemC (F8A10_11865).
(6) Hydroxymethylbilane => Uroporphyrinogen III. Hydroxymethylbilane <=> Uroporphyrinogen III + H2O (R03165, EC 4.2.1.75). Catalysed by uroporphyrinogen-III synthase: F8A10_03430.
(7) Uroporphyrinogen III => Coproporphyrinogen III. Uroporphyrinogen III <=> Coproporphyrinogen III + 4 CO2 (R03197, EC 4.1.1.37). Catalysed by uroporphyrinogen decarboxylase: F8A10_11870.
